One subsystem of AGORA2 Escherichia coli E110019, a genome-scale metabolic model of Escherichia coli E110019, version 2.01: 5 reactions and 6 genes.

1. 6-phospho-3-hexuloisomerase, EC 5.3.1.27
   D-arabino-6-Phospho-hex-3-ulose ⇌ D-Fructose 6-phosphate  (cytosol)
   Genes: WP_001149581.1 or ECE110019_RS08740

2. alpha,beta-Dihydroxyethyl-TPP:formaldehyde glycolaldehydetransferase
   alpha,beta-Dihydroxyethyl-ThDP + formaldehyde ⇌ glycerone + H+ + Thiamine diphosphate  (cytosol)
   Genes: WP_000006815.1

3. D-Xylulose-5-phosphate:formaldehyde glycolaldehydetransferase
   formaldehyde + D-xylulose 5-phosphate(2-) ⇌ glycerone + Glyceraldehyde 3-phosphate  (cytosol)
   Genes: WP_000006815.1

4. formaldehyde dehydrogenase, EC 1.1.1, 1.1.1.284
   hydroxymethylglutathione + NAD+ ⇌ S-formylglutathionate(1-) + H+ + NADH  (cytosol)
   Genes: WP_000842102.1 or ECE110019_RS09445

5. S-(hydroxymethyl)glutathione:NADP+ oxidoreductase, EC 1.1.1.284
   S-(hydroxymethyl)glutathione(1-) + NADP+ ⇌ S-formylglutathionate(1-) + H+ + NADPH  (cytosol)
   Genes: WP_000646142.1 or (WP_000842102.1 or ECE110019_RS09445)

Genes: WP_001149581.1, ECE110019_RS08740, WP_000006815.1, WP_000842102.1, ECE110019_RS09445, WP_000646142.1

Subsystem: Methane metabolism